Cardiolipin Biosynthesis CL(12:0/13:0/i-15:0/i-22:0) (SMP0616621)

Organism: Rattus norvegicus
Category: Metabolite Pathway / Metabolic
Propagated by homology from SMP0189821

Summary
Cardiolipin (CL) is an important component of the inner mitochondrial membrane where it constitutes about 20% of the total lipid composition. It is essential for the optimal function of numerous enzymes that are involved in mitochondrial energy metabolism (Wikipedia). Cardiolipin biosynthesis occurs mainly in the mitochondria, but there also exists an alternative synthesis route for CDP-diacylglycerol that takes place in the endoplasmic reticulum. This second route may supplement this pathway. All membrane-localized enzymes are coloured dark green in the image. First, dihydroxyacetone phosphate (or glycerone phosphate) from glycolysis is used by the cytosolic enzyme glycerol-3-phosphate dehydrogenase [NAD(+)] to synthesize sn-glycerol 3-phosphate. Second, the mitochondrial outer membrane enzyme glycerol-3-phosphate acyltransferase esterifies an acyl-group to the sn-1 position of sn-glycerol 3-phosphate to form 1-acyl-sn-glycerol 3-phosphate (lysophosphatidic acid or LPA). Third, the enzyme 1-acyl-sn-glycerol-3-phosphate acyltransferase converts LPA into phosphatidic acid (PA or 1,2-diacyl-sn-glycerol 3-phosphate) by esterifying an acyl-group to the sn-2 position of the glycerol backbone. PA is then transferred to the inner mitochondrial membrane to continue cardiolipin synthesis. Fourth, magnesium-dependent phosphatidate cytidylyltransferase catalyzes the conversion of PA into CDP-diacylglycerol. Fifth, CDP-diacylglycerol--glycerol-3-phosphate 3-phosphatidyltransferase synthesizes phosphatidylglycerophosphate (PGP). Sixth, phosphatidylglycerophosphatase and protein-tyrosine phosphatase dephosphorylates PGP to form phosphatidylglycerol (PG). Last, cardiolipin synthase catalyzes the synthesis of cardiolipin by transferring a phosphatidyl group from a second CDP-diacylglycerol to PG. It requires a divalent metal cation cofactor.

References
PMID 15057822, PMID 22673903, PMID 15489334, PMID 15632090